Esicyc (sthiele/pyasp): glycerol-3-phosphate to cytochrome bo oxidase electron transfer
Organism: an organism or community that the file does not name
3 reactions.
The model file names no subsystems; reactions are grouped by the subsystem or pathway that their identifiers have in BiGG, VMH, KEGG or MetaCyc, so a group may be only a fragment of its pathway.

1. glycerol-3-phosphate dehydrogenase (ubiquinone-8)
   sn-glycerol-3-phosphate: C3H7O6P + a ubiquinone: C14H17O4R <-> dihydroxyacetone phosphate: C3H5O6P + a ubiquinol: C14H19O4R  (CCO-CYTOSOL)

2. glycerol-3-phosphate dehydrogenase (ubiquinone-8)
   a quinone: + sn-glycerol-3-phosphate: C3H7O6P <-> dihydroxyacetone phosphate: C3H5O6P + a quinol:  (CCO-CYTOSOL)

3. glycerol-3-phosphate dehydrogenase (ubiquinone-8)
   sn-glycerol-3-phosphate: C3H7O6P + ubiquinone-8: C49H74O4 <-> ubiquinol-8: C49H76O4 + dihydroxyacetone phosphate: C3H5O6P  (CCO-CYTOSOL)